One subsystem of 178339.10 (emmamglass/ProbioticsAndWomensHealth), a genome-scale metabolic model of Pauljensenia hongkongensis: 15 reactions and 18 genes.
The model file names no subsystems; reactions are grouped by the subsystem or pathway that their identifiers have in BiGG, VMH, KEGG or MetaCyc, so a group may be only a fragment of its pathway.
The model names genes by KEGG entries, such as mhad:B586_04145. These are probably homologs, not this organism's own genes.

1. L-Arogenate hydro-lyase (decarboxylating), EC 4.2.1.51, 4.2.1.91
   Pretyrosine + H+ -> CO2 + L-Phenylalanine + H2O  (cytosol)
   Genes: mhad:B586_04145 or lri:NCTC12151_00836 or anx:ACH33_05130 or soo:FBF35_10105

2. ATP:shikimate 3-phosphotransferase, EC 2.7.1.71
   Shikimate + ATP <-> 3-phosphoshikimate + ADP + H+  (cytosol)
   Genes: soo:FBF35_05195

3. 3-Phosphoshikimate 1-Carboxyvinyltransferase, EC 2.5.1.19
   Phosphoenolpyruvate + 3-phosphoshikimate -> Phosphate + 5-O--1-Carboxyvinyl-3-phosphoshikimate  (cytosol)
   Genes: soo:FBF35_03240

4. Chorismate Synthase, EC 4.2.3.5
   5-O--1-Carboxyvinyl-3-phosphoshikimate -> Phosphate + Chorismate  (cytosol)
   Genes: soo:FBF35_05180 or brv:CFK39_00005

5. ANS, EC 4.1.3.27
   Chorismate + L-Glutamine -> Anthranilate + Pyruvate + L-Glutamate + H+  (cytosol)
   Genes: soo:FBF35_05650

6. ANPRT, EC 2.4.2.18
   Anthranilate + PRPP -> N-5-phosphoribosyl-anthranilate + PPi + H+  (cytosol)
   Genes: daa:AKL17_1428

7. Chorismate Pyruvate-Lyase (Amino-Accepting; Anthranilate-Forming), EC 4.1.3.27
   NH3 + Chorismate -> H2O + Pyruvate + H+ + Anthranilate  (cytosol)
   Genes: soo:FBF35_05650

8. Chorismate Mutase, EC 5.4.99.5
   Chorismate -> Prephenate  (cytosol)
   Genes: amy:ADJ76_04450

9. Prephenate Dehydratase, EC 4.2.1.51, 4.2.1.91
   Prephenate + H+ -> Phenylpyruvate + H2O + CO2  (cytosol)
   Genes: mhad:B586_04145 or lri:NCTC12151_00836 or anx:ACH33_05130 or soo:FBF35_10105

10. Prephenate Dehydrogenase, EC 1.3.1.12
   NAD + Prephenate -> NADH + CO2 + p-hydroxyphenylpyruvate  (cytosol)
   Genes: soo:FBF35_05435

11. 3-Dehydroquinate-Synthase-Rxn.D, EC 4.2.3.4
   DAHP -> 5-Dehydroquinate + Phosphate  (cytosol)
   Genes: soo:FBF35_05190

12. Shikimate 5-Dehydrogenase, EC 1.1.1.25, 1.1.1.282
   NADP + Shikimate <-> 3-Dehydroshikimate + NADPH + H+  (cytosol)
   Genes: amy:ADJ76_02850 or ptp:RCA23_c30470

13. 1-(2-Carboxyphenylamino)-1-deoxy-D-ribulose-5-phosphate, EC 4.1.1.48
   1-(2-carboxyphenylamino)-1-deoxyribulose 5-phosphate + H+ -> H2O + CO2 + Indoleglycerol phosphate  (cytosol)
   Genes: soo:FBF35_05645

14. (1S,2R)-1-C-(Indol-3-Yl)Glycerol 3-Phosphate D-Glyceraldehyde-3-Phosphate-Lyase, EC 4.1.2.8, 4.2.1.20
   Indoleglycerol phosphate <-> indol + Glyceraldehyde3-phosphate  (cytosol)
   Genes: soo:FBF35_05640 or soo:FBF35_05635

15. L-Serine hydro-lyase (adding indoleglycerol-phosphate), EC 4.2.1.122, 4.2.1.20
   L-Serine + indol -> L-Tryptophan + H2O  (cytosol)
   Genes: soo:FBF35_05640 or soo:FBF35_05635

Subsystem: Phenylalanine, tyrosine and tryptophan biosynthesis